Escherichia coli UTI89 UPEC (Bhagyasri20/ScRNA_seq): Inorganic Ion Transport and Metabolism
Organism: Escherichia coli UTI89
16 reactions and 1 gene.
The model file names no subsystems; reactions are grouped by the subsystem or pathway that their identifiers have in BiGG, VMH, KEGG or MetaCyc, so a group may be only a fragment of its pathway.

- Reduced FMN + Isethionic acid + O2 → FMN + Glycolaldehyde + H+ + H2O + Sulfite in the cytosol. FMNH2-dependent monooxygenase (EC 1.14.14.5), encoded by 364106.8.peg.1083. MetaNetX MNXR198775.
- Reduced FMN + Methanesulfonate + O2 → Formaldehyde + FMN + H+ + H2O + Sulfite in the cytosol. FMNH2-dependent monooxygenase (methanesulfonate) (EC 1.14.14.34, 1.14.14.5, 1.14.14.), encoded by 364106.8.peg.1083. KEGG R10206; MetaNetX MNXR198776.
- Ethanesulfonate + Reduced FMN + O2 → Acetaldehyde + FMN + H+ + H2O + Sulfite in the cytosol. FMNH2-dependent monooxygenase (ethanesulfonate), encoded by 364106.8.peg.1083. MetaNetX MNXR198779.
- Butanesulfonate + Reduced FMN + O2 → Butanal + FMN + H+ + H2O + Sulfite in the cytosol. FMNH2-dependent monooxygenase (butanesulfonate) (EC 1.14.14.5), encoded by 364106.8.peg.1083. MetaNetX MNXR198759.
- Reduced FMN + O2 + Sulfoacetate → FMN + Glyoxylate + H+ + H2O + Sulfite in the cytosol. FMNH2-dependent monooxygenase (sulfoacetate), encoded by 364106.8.peg.1083. MetaNetX MNXR198781.
- ATP-energy [cytosol] + Fe2+ [periplasm] + H2O [cytosol] → ADP [cytosol] + Fe2+ [cytosol] + H+ [cytosol] + phosphate [cytosol]. Iron (II) transport via ABC system, periplasmatic, no gene assigned. MetaNetX MNXR99504.
- ATP-energy [cytosol] + Fe3+ [periplasm] + H2O [cytosol] → ADP [cytosol] + Fe3+ [cytosol] + H+ [cytosol] + phosphate [cytosol]. Iron (III) transport via ABC system, periplasmatic (EC 3.6.3.30), no gene assigned. MetaNetX MNXR99525.
- ATP-energy [cytosol] + H2O [cytosol] + Hg2+ [cytosol] → ADP [cytosol] + H+ [cytosol] + Hg2+ [periplasm] + phosphate [cytosol]. Mercury (Hg+2) ABC transporter, periplasmatic, no gene assigned. MetaNetX MNXR100623.
- H+ [periplasm] + Potassium [cytosol] → H+ [cytosol] + Potassium [periplasm]. Potassium proton antiporter irreversible, periplasmatic, no gene assigned. Rhea 29467, 29468; MetaNetX MNXR100939.
- H+ [periplasm] + Sulfate [periplasm] ⇌ H+ [cytosol] + Sulfate [cytosol]. Sulfate transport in via proton symport, periplasmatic, no gene assigned. Rhea 28574, 28575; MetaNetX MNXR104466.
- ATP-energy [cytosol] + H2O [cytosol] + Zinc [periplasm] → ADP [cytosol] + H+ [cytosol] + phosphate [cytosol] + Zinc [cytosol]. Zinc transport via ABC system, periplasmatic (EC 3.6.3.5), no gene assigned. Rhea 29795, 29796; MetaNetX MNXR105281.
- ATP-energy [cytosol] + Ferrichrome [periplasm] + H2O [cytosol] → ADP [cytosol] + Ferrichrome [cytosol] + H+ [cytosol] + phosphate [cytosol]. Ferrichrome transport via ABC module, periplasmatic (EC 3.6.3.34), no gene assigned. MetaNetX MNXR204810.
- H+ [periplasm] + Sodium [cytosol] → H+ [cytosol] + Sodium [periplasm]. Sodium transport out via proton antiport, periplasmatic, no gene assigned. Rhea 29419, 29420; MetaNetX MNXR101803.
- Nitrite [cytosol] + Nitrate [periplasm] → Nitrite [periplasm] + Nitrate [cytosol]. Nitrate transport in via nitrite antiport, periplasmatic, no gene assigned. Rhea 28743, 28744; MetaNetX MNXR101995.
- ATP-energy [cytosol] + H2O [cytosol] + Thiosulfate(2-) [periplasm] → ADP [cytosol] + H+ [cytosol] + phosphate [cytosol] + Thiosulfate(2-) [cytosol]. Thiosulfate transport via ABC system, periplasmatic (EC 3.6.3.25), no gene assigned. MetaNetX MNXR104964.
- O2 [periplasm] ⇌ O2 [cytosol]. O2 Transport (Diffusion), periplasmatic, no gene assigned. MetaNetX MNXR102090.